PlantCoreMetabolism v2.0.0 (cropsinsilico/tissue-specific-FBA-models): chlorophyllcycle
Organism: an organism or community that the file does not name
7 reactions.

1. RXN-7676:Chlorophyllide-a oxygenase, EC 1.13.12.14
   NADPH + OXYGEN-MOLECULE + H+ + CHLOROPHYLLIDE-A → NADP + H2O + CPD-7015  (plastid)

2. RXN-7677:Chlorophyllide-a oxygenase, EC 1.13.12.14
   CPD-7015 + NADPH + OXYGEN-MOLECULE + H+ → CPD-7014 + NADP + 2 H2O  (plastid)

3. RXN-7674:NIL, EC 2.5.1.-
   CPD-7014 + 0.2 aPHYTYL-PYROPHOSPHATE_p + 0.8 PHYTYL-PYROPHOSPHATE → CHLOROPHYLL-B + 0.65 H+ + 0.55 PPi + 0.45 bPPI  (plastid)

4. RXN-7678:NIL, EC 1.1.1.294
   CHLOROPHYLL-B + NADH + H+ → CPD-7016 + NAD  (plastid)

5. RXN-7679:NIL, EC 1.17.7.-
   CPD-7016 + 2 Reduced_ferredoxins + 2 H+ → CHLOROPHYLL-A + 2 Oxidized_ferredoxins + H2O  (plastid)

6. RXN1F-66:NIL, EC 2.5.1.62
   0.2 aPHYTYL-PYROPHOSPHATE_p + 0.8 PHYTYL-PYROPHOSPHATE + CHLOROPHYLLIDE-A ⇌ CHLOROPHYLL-A + 0.65 H+ + 0.55 PPi + 0.45 bPPI  (plastid)

7. RXN-7678:NIL, EC 1.1.1.294
   CHLOROPHYLL-B + H+ + NADPH → CPD-7016 + NADP  (plastid)